beta-Alanine metabolism in Salinispora arenicola (strain CNS-205)
Subsystem of Path2Models BMID000000140763, a genome-scale metabolic model of Salinispora arenicola (strain CNS-205). It holds 11 reactions and 21 genes.
The model assigns no subsystems; reactions are grouped by the KEGG pathway of their KEGG reaction, so a group may be only a fragment of its pathway. Arrows are two-way because the pipeline did not curate directions.

1. 4-aminobutanal:NAD+ 1-oxidoreductase, EC 1.2.1.-, 1.2.1.19, 1.2.1.3
   H2O + 4-ammoniobutanal + NAD(+) <-> 2 H(+) + NADH(2-) + 4-aminobutanoate  (intracellular)
   Genes: Sare_0238 or Sare_0771 or Sare_0895 or Sare_2802
   KEGG R02549

2. 3-Oxopropanoate:NAD+ oxidoreductase (decarboxylating, CoA-acetylating), EC 1.2.1.-, 1.2.1.18, 1.2.1.27
   CoA + 3-oxopropanoate + NAD(+) <-> NADH(2-) + CO(2) + acetyl-CoA(4-)  (intracellular)
   Genes: Sare_3214 or MetaCyc_GH66_3250_MONOMER
   KEGG R00705

3. 3-Oxopropanoate:NADP+ oxidoreductase (decarboxylating, CoA-acetylating), EC 1.2.1.-, 1.2.1.18
   CO(2) + acetyl-CoA(4-) + NADPH <-> CoA + 3-oxopropanoate + NADP(+)  (intracellular)
   Genes: Sare_3214
   KEGG R00706

4. beta-alanine:2-oxoglutarate aminotransferase, EC 2.6.1.19, 2.6.1.55
   3-oxopropanoate + L-glutamate <-> beta-alanine zwitterion + 2-oxoglutarate  (intracellular)
   Genes: Sare_2960 or Sare_3215
   KEGG R00908

5. (R)-Pantoate:beta-alanine ligase (AMP-forming), EC 6.3.2.1
   H(+) + diphosphate(3-) + AMP + (R)-pantothenate <-> beta-alanine zwitterion + ATP + (R)-pantoate  (intracellular)
   Genes: Sare_4718 or MetaCyc_GH66_4774_MONOMER
   KEGG R02473

6. L-aspartate 1-carboxy-lyase (beta-alanine-forming), EC 4.1.1.11, 4.1.1.15
   H(+) + L-aspartate(1-) <-> CO(2) + beta-alanine zwitterion  (intracellular)
   Genes: Sare_2341 or Sare_4717 or MetaCyc_GH66_4773_MONOMER
   KEGG R00489

7. 3-aminopropanal:NAD+ oxidoreductase, EC 1.2.1.-, 1.2.1.19, 1.2.1.3, 1.2.1.5, 1.2.1.8
   H2O + 3-ammoniopropanal + NAD(+) <-> 2 H(+) + NADH(2-) + beta-alanine zwitterion  (intracellular)
   Genes: Sare_0238 or Sare_0771 or Sare_0895 or Sare_2802
   KEGG R00904

8. L-Alanine:3-oxopropanoate aminotransferase, EC 2.6.1.18
   3-oxopropanoate + L-alanine zwitterion <-> beta-alanine zwitterion + pyruvate  (intracellular)
   Genes: Sare_2960 or Sare_3215
   KEGG R00907

9. S-adenosylmethioninamine:spermidine 3-aminopropyltransferase, EC 2.5.1.16, 2.5.1.22
   H(+) + 5'-S-methyl-5'-thioadenosine + spermine(4+) <-> spermidine(3+) + S-adenosylmethioninaminium  (intracellular)
   Genes: Sare_0126
   KEGG R02869

10. Propanoyl-CoA:(acceptor) 2,3-oxidoreductase, EC 1.3.8.7, 1.3.99.3
   H(+) + propionyl-CoA(4-) + FAD <-> H(+) + FADH2 + acryloyl-CoA(4-)  (intracellular)
   Genes: Sare_1049 or Sare_1511 or Sare_4766
   KEGG R00924

11. 3-Hydroxypropionyl-CoA hydro-lyase, EC 4.2.1.116, 4.2.1.17
   H2O + acryloyl-CoA(4-) <-> 3-hydroxypropanoyl-CoA(4-)  (intracellular)
   Genes: Sare_2803 or Sare_2815 or Sare_2837 or Sare_4961
   KEGG R03045

Genes: Sare_0238, Sare_0771, Sare_0895, Sare_2802, Sare_0126, Sare_1049, Sare_1511, Sare_4766, Sare_2803, Sare_2815, Sare_2837, Sare_4961, Sare_3214, MetaCyc_GH66_3250_MONOMER, Sare_2960, Sare_3215, Sare_4718, MetaCyc_GH66_4774_MONOMER, Sare_2341, Sare_4717, MetaCyc_GH66_4773_MONOMER